One subsystem of E. coli iJR904 (bioasp/meneco-pp), a genome-scale metabolic model of an organism or community that the file does not name: 11 reactions.
The model file names no subsystems; reactions are grouped by the subsystem or pathway that their identifiers have in BiGG, VMH, KEGG or MetaCyc, so a group may be only a fragment of its pathway.

reaction | equation | compartment | EC | gene rule | PMID
D-serine dehydrogenase | NADP+ + ser-D <=> H+ + NADPH + 2-Aminomalonate semialdehyde | cytosol | - | - | -
L-serine dehydrogenase | NADP+ + ser-L <=> H+ + NADPH + 2-Aminomalonate semialdehyde | cytosol | 1.1.1.276 | - | -
Glycerate kinase | ATP C10H12N5O13P3 + (R)-Glycerate => ADP C10H12N5O10P2 + H+ + D-Glycerate 2-phosphate | cytosol | 2.7.1.165, 2.7.1.31 | - | -
N-methyltryptophan oxidase | N-Methyltryptophan + H2O + O2 => trp-L + Hydrogen peroxide + Formaldehyde | cytosol | 1.5.3.2 | - | -
Phosphoserine transaminase | 3-Phosphohydroxypyruvate + glu-L => 2-Oxoglutarate + pser-L | cytosol | 2.6.1.52 | - | -
Phosphoserine phosphatase (L-serine) | H2O + pser-L => ser-L + Phosphate | cytosol | 3.1.3.3 | - | -
L-serine deaminase | ser-L => Pyruvate + Ammonium | cytosol | 4.3.1.15, 4.3.1.17, 4.3.1.19 | - | -
Phospho-L-serine phosphatase (periplasmic) | H2O + pser-L => Phosphate + ser-L | periplasm | 3.1.3.3 | - | -
Sarcosine oxidase | H2O + O2 + Sarcosine C3H7NO2 => Hydrogen peroxide + Formaldehyde + Glycine | cytosol | 1.5.3.1 | - | -
Glycine C-acetyltransferase | Acetyl-CoA + Glycine <=> L-2-Amino-3-oxobutanoate + CoA | cytosol | 2.3.1.29, 2.3.1.37 | - | -
L-threonine dehydrogenase | NAD+ + thr-L => L-2-Amino-3-oxobutanoate + H+ + NADH | cytosol | 1.1.1.103 | - | -

Subsystem: Glycine and Serine Metabolism